One subsystem of AGORA2 Yersinia enterocolitica FORC 002, a genome-scale metabolic model of Yersinia enterocolitica FORC 002, version 2.01: 149 reactions and 101 genes.

reaction | equation | compartment | EC | gene rule | PMID
Demand for ATP, Cytosolic | ATP + H2O → ADP + H+ + phosphate | cytosol | - | - | -
DNA replication | → DNA replication | cytosol | - | Yersinia_enterocolitica_FORC_002__.RAST.CDS.4045 and Yersinia_enterocolitica_FORC_002__.RAST.CDS.1120 and Yersinia_enterocolitica_FORC_002__.RAST.CDS.3103 and unknown gene and Yersinia_enterocolitica_FORC_002__.RAST.CDS.214 and Yersinia_enterocolitica_FORC_002__.RAST.CDS.3799 and unknown gene and Yersinia_enterocolitica_FORC_002__.RAST.CDS.2281 and Yersinia_enterocolitica_FORC_002__.RAST.CDS.4410 and Yersinia_enterocolitica_FORC_002__.RAST.CDS.105 and unknown genes and Yersinia_enterocolitica_FORC_002__.RAST.CDS.3772 and Yersinia_enterocolitica_FORC_002__.RAST.CDS.3776 and unknown gene and Yersinia_enterocolitica_FORC_002__.RAST.CDS.3479 and Yersinia_enterocolitica_FORC_002__.RAST.CDS.4412 and Yersinia_enterocolitica_FORC_002__.RAST.CDS.2876 and Yersinia_enterocolitica_FORC_002__.RAST.CDS.1198 and Yersinia_enterocolitica_FORC_002__.RAST.CDS.2621 and unknown gene and Yersinia_enterocolitica_FORC_002__.RAST.CDS.4413 | -
Protein biosynthesis | → Protein biosynthesis | cytosol | - | Yersinia_enterocolitica_FORC_002__.RAST.CDS.2017 and Yersinia_enterocolitica_FORC_002__.RAST.CDS.4120 and Yersinia_enterocolitica_FORC_002__.RAST.CDS.4122 and Yersinia_enterocolitica_FORC_002__.RAST.CDS.662 and Yersinia_enterocolitica_FORC_002__.RAST.CDS.4115 and Yersinia_enterocolitica_FORC_002__.RAST.CDS.4106 and Yersinia_enterocolitica_FORC_002__.RAST.CDS.3257 and unknown gene and Yersinia_enterocolitica_FORC_002__.RAST.CDS.4104 and Yersinia_enterocolitica_FORC_002__.RAST.CDS.4129 and Yersinia_enterocolitica_FORC_002__.RAST.CDS.458 and Yersinia_enterocolitica_FORC_002__.RAST.CDS.4415 and Yersinia_enterocolitica_FORC_002__.RAST.CDS.660 and Yersinia_enterocolitica_FORC_002__.RAST.CDS.2012 and (Yersinia_enterocolitica_FORC_002__.RAST.CDS.1103 or Yersinia_enterocolitica_FORC_002__.RAST.CDS.4101) and Yersinia_enterocolitica_FORC_002__.RAST.CDS.2399 and Yersinia_enterocolitica_FORC_002__.RAST.CDS.4119 and Yersinia_enterocolitica_FORC_002__.RAST.CDS.2632 and Yersinia_enterocolitica_FORC_002__.RAST.CDS.4105 and Yersinia_enterocolitica_FORC_002__.RAST.CDS.2408 and Yersinia_enterocolitica_FORC_002__.RAST.CDS.300 and Yersinia_enterocolitica_FORC_002__.RAST.CDS.4100 and Yersinia_enterocolitica_FORC_002__.RAST.CDS.4123 and Yersinia_enterocolitica_FORC_002__.RAST.CDS.933 and Yersinia_enterocolitica_FORC_002__.RAST.CDS.3494 and Yersinia_enterocolitica_FORC_002__.RAST.CDS.2016 and unknown gene and Yersinia_enterocolitica_FORC_002__.RAST.CDS.60 and Yersinia_enterocolitica_FORC_002__.RAST.CDS.4096 and Yersinia_enterocolitica_FORC_002__.RAST.CDS.4111 and Yersinia_enterocolitica_FORC_002__.RAST.CDS.4109 and Yersinia_enterocolitica_FORC_002__.RAST.CDS.61 and Yersinia_enterocolitica_FORC_002__.RAST.CDS.298 and Yersinia_enterocolitica_FORC_002__.RAST.CDS.4089 and Yersinia_enterocolitica_FORC_002__.RAST.CDS.4114 and Yersinia_enterocolitica_FORC_002__.RAST.CDS.2743 and unknown gene and Yersinia_enterocolitica_FORC_002__.RAST.CDS.4107 and Yersinia_enterocolitica_FORC_002__.RAST.CDS.4112 and Yersinia_enterocolitica_FORC_002__.RAST.CDS.4388 and Yersinia_enterocolitica_FORC_002__.RAST.CDS.477 and Yersinia_enterocolitica_FORC_002__.RAST.CDS.2081 and unknown gene and Yersinia_enterocolitica_FORC_002__.RAST.CDS.4098 and Yersinia_enterocolitica_FORC_002__.RAST.CDS.1200 and Yersinia_enterocolitica_FORC_002__.RAST.CDS.921 and Yersinia_enterocolitica_FORC_002__.RAST.CDS.2014 and Yersinia_enterocolitica_FORC_002__.RAST.CDS.4118 and Yersinia_enterocolitica_FORC_002__.RAST.CDS.3098 and Yersinia_enterocolitica_FORC_002__.RAST.CDS.3602 and Yersinia_enterocolitica_FORC_002__.RAST.CDS.3798 and Yersinia_enterocolitica_FORC_002__.RAST.CDS.4169 and Yersinia_enterocolitica_FORC_002__.RAST.CDS.1431 and Yersinia_enterocolitica_FORC_002__.RAST.CDS.4389 and (Yersinia_enterocolitica_FORC_002__.RAST.CDS.106 or Yersinia_enterocolitica_FORC_002__.RAST.CDS.1104) and Yersinia_enterocolitica_FORC_002__.RAST.CDS.434 and Yersinia_enterocolitica_FORC_002__.RAST.CDS.4099 and Yersinia_enterocolitica_FORC_002__.RAST.CDS.2707 and Yersinia_enterocolitica_FORC_002__.RAST.CDS.2015 and Yersinia_enterocolitica_FORC_002__.RAST.CDS.299 and Yersinia_enterocolitica_FORC_002__.RAST.CDS.4110 and Yersinia_enterocolitica_FORC_002__.RAST.CDS.459 and Yersinia_enterocolitica_FORC_002__.RAST.CDS.3913 and Yersinia_enterocolitica_FORC_002__.RAST.CDS.4117 and Yersinia_enterocolitica_FORC_002__.RAST.CDS.1155 and Yersinia_enterocolitica_FORC_002__.RAST.CDS.4128 and Yersinia_enterocolitica_FORC_002__.RAST.CDS.431 and Yersinia_enterocolitica_FORC_002__.RAST.CDS.3475 and Yersinia_enterocolitica_FORC_002__.RAST.CDS.433 and Yersinia_enterocolitica_FORC_002__.RAST.CDS.4116 and Yersinia_enterocolitica_FORC_002__.RAST.CDS.930 and Yersinia_enterocolitica_FORC_002__.RAST.CDS.4113 and Yersinia_enterocolitica_FORC_002__.RAST.CDS.534 and Yersinia_enterocolitica_FORC_002__.RAST.CDS.4121 and Yersinia_enterocolitica_FORC_002__.RAST.CDS.4103 and Yersinia_enterocolitica_FORC_002__.RAST.CDS.4108 and Yersinia_enterocolitica_FORC_002__.RAST.CDS.3912 | -
RNA transcription | → RNA transcription | cytosol | - | unknown gene and Yersinia_enterocolitica_FORC_002__.RAST.CDS.3315 and unknown gene and Yersinia_enterocolitica_FORC_002__.RAST.CDS.932 and Yersinia_enterocolitica_FORC_002__.RAST.CDS.2985 and Yersinia_enterocolitica_FORC_002__.RAST.CDS.302 and unknown gene and Yersinia_enterocolitica_FORC_002__.RAST.CDS.473 and Yersinia_enterocolitica_FORC_002__.RAST.CDS.301 and Yersinia_enterocolitica_FORC_002__.RAST.CDS.3800 and Yersinia_enterocolitica_FORC_002__.RAST.CDS.4416 and Yersinia_enterocolitica_FORC_002__.RAST.CDS.4097 and Yersinia_enterocolitica_FORC_002__.RAST.CDS.3793 | -
Boundary reactions, cytosol, leaves the system: 4-Hydroxy-benzyl alcohol; 5-deoxyribose; 5-Methylthio-D-ribose; Hydroquinone.
Boundary reactions, cytosol, both ways: 4,5-dihydroxy-2,3-pentanedione; Produced biomass.
Boundary reactions, extracellular space, both ways: meso-2,6-Diaminoheptanedioate; 4-Aminobutanoate; Acetate; Acetaldehyde; N-acetyl-D-glucosamine; N-acetylneuraminate; Adenosylcobalamin; D-alanine; L-alanyl-L-aspartate; L-alanyl-L-glutamine; L-alanyl-L-glutamate; L-alanylglycine; L-alanyl-L-histidine; L-alanyl-L-leucine; L-alanyl-L-threonine; L-arabinose; Arbutin; L-arginine; arsenite; arsenate; L-aspartate; benzoate; Benzamide; calcium(2+); Cob(I)alamin; Cob(II)alamin; Cadmium; cellobiose; L-cysteinylglycine; Citrate; Chloride; Carbon dioxide; Co2+; cytosine; Cu2+; 2-deoxy-D-ribose; Ethanol; Fe2+; Fe3+; Ferrichrome; Formate; D-Fructose; Fumarate; D-Galactose; galactitol; D-Galacturonate; D-Glucosamine; glycolaldehyde; D-glucose; D-gluconate; D-glucuronate; L-glutamine; L-glutamate; Glycine; Glycyl-L-asparagine; Glycyl-L-aspartate; glycine betaine; Glycerol; Glycerol 3-phosphate; Gly-Cys; Glycyl-L-glutamine; Glycyl-L-glutamate; Glycylleucine; Glycyl-L-methionine; Glycylphenylalanine; Glycylproline; Glycyl-L-tyrosine; proton; Water; Hexadecanoate (n-C16:0); Hg2+; L-histidine; Hypoxanthine; L-isoleucine; Indole; potassium; Kestose (2 fru, 1 glc inulin-type fructo-oligosaccharide); Kestopentaose (4 fru, 1 glc inulin-type fructo-oligosaccharide); Kestotetraose (3 fru, 1 glc inulin-type fructo-oligosaccharide); D-lactate; L-leucine; L-lysine; L-malate; Maltose; Maltohexaose; maltotriose; D-Mannose; D-Methionine; L-methionine; L-methionyl-L-alanine; L-methionine-R-sulfoxide; L-Methionine Sulfoxide; magnesium; Mn2+; D-Mannitol; Sodium; Ammonium; nickel; NMN; Nitrite; Nitrate; O2; octadecanoate (n-C18:0); Ornithine; Lead; L-phenylalanine; Protoheme; hydrogenphosphate; (R)-Pantothenate; Diphosphate; Phenylpropanoate; L-proline; Putrescine; D-ribose; Riboflavin; Salicin; D-glucitol; D-serine; L-serine; Siroheme; sulfate; Spermidine; Succinate; Sucrose; Taurine; Thiamin; L-threonine; Trehalose; L-tryptophan; thiosulfate(2-); tetradecanoate (n-C14:0); L-tyrosine; uracil; Urea; L-valine; Xanthine; xanthosine; aldehydo-D-xylose; Zinc.

Genes: Yersinia_enterocolitica_FORC_002__.RAST.CDS.4045, Yersinia_enterocolitica_FORC_002__.RAST.CDS.1120, Yersinia_enterocolitica_FORC_002__.RAST.CDS.3103, Yersinia_enterocolitica_FORC_002__.RAST.CDS.214, Yersinia_enterocolitica_FORC_002__.RAST.CDS.3799, Yersinia_enterocolitica_FORC_002__.RAST.CDS.2281, Yersinia_enterocolitica_FORC_002__.RAST.CDS.4410, Yersinia_enterocolitica_FORC_002__.RAST.CDS.105, Yersinia_enterocolitica_FORC_002__.RAST.CDS.3772, Yersinia_enterocolitica_FORC_002__.RAST.CDS.3776, Yersinia_enterocolitica_FORC_002__.RAST.CDS.3479, Yersinia_enterocolitica_FORC_002__.RAST.CDS.4412, Yersinia_enterocolitica_FORC_002__.RAST.CDS.2876, Yersinia_enterocolitica_FORC_002__.RAST.CDS.1198, Yersinia_enterocolitica_FORC_002__.RAST.CDS.2621, Yersinia_enterocolitica_FORC_002__.RAST.CDS.4413, Yersinia_enterocolitica_FORC_002__.RAST.CDS.2017, Yersinia_enterocolitica_FORC_002__.RAST.CDS.4120, Yersinia_enterocolitica_FORC_002__.RAST.CDS.4122, Yersinia_enterocolitica_FORC_002__.RAST.CDS.662, Yersinia_enterocolitica_FORC_002__.RAST.CDS.4115, Yersinia_enterocolitica_FORC_002__.RAST.CDS.4106, Yersinia_enterocolitica_FORC_002__.RAST.CDS.3257, Yersinia_enterocolitica_FORC_002__.RAST.CDS.4104, Yersinia_enterocolitica_FORC_002__.RAST.CDS.4129, Yersinia_enterocolitica_FORC_002__.RAST.CDS.458, Yersinia_enterocolitica_FORC_002__.RAST.CDS.4415, Yersinia_enterocolitica_FORC_002__.RAST.CDS.660, Yersinia_enterocolitica_FORC_002__.RAST.CDS.2012, Yersinia_enterocolitica_FORC_002__.RAST.CDS.1103, Yersinia_enterocolitica_FORC_002__.RAST.CDS.4101, Yersinia_enterocolitica_FORC_002__.RAST.CDS.2399, Yersinia_enterocolitica_FORC_002__.RAST.CDS.4119, Yersinia_enterocolitica_FORC_002__.RAST.CDS.2632, Yersinia_enterocolitica_FORC_002__.RAST.CDS.4105, Yersinia_enterocolitica_FORC_002__.RAST.CDS.2408, Yersinia_enterocolitica_FORC_002__.RAST.CDS.300, Yersinia_enterocolitica_FORC_002__.RAST.CDS.4100, Yersinia_enterocolitica_FORC_002__.RAST.CDS.4123, Yersinia_enterocolitica_FORC_002__.RAST.CDS.933, Yersinia_enterocolitica_FORC_002__.RAST.CDS.3494, Yersinia_enterocolitica_FORC_002__.RAST.CDS.2016, Yersinia_enterocolitica_FORC_002__.RAST.CDS.60, Yersinia_enterocolitica_FORC_002__.RAST.CDS.4096, Yersinia_enterocolitica_FORC_002__.RAST.CDS.4111, Yersinia_enterocolitica_FORC_002__.RAST.CDS.4109, Yersinia_enterocolitica_FORC_002__.RAST.CDS.61, Yersinia_enterocolitica_FORC_002__.RAST.CDS.298, Yersinia_enterocolitica_FORC_002__.RAST.CDS.4089, Yersinia_enterocolitica_FORC_002__.RAST.CDS.4114, Yersinia_enterocolitica_FORC_002__.RAST.CDS.2743, Yersinia_enterocolitica_FORC_002__.RAST.CDS.4107, Yersinia_enterocolitica_FORC_002__.RAST.CDS.4112, Yersinia_enterocolitica_FORC_002__.RAST.CDS.4388, Yersinia_enterocolitica_FORC_002__.RAST.CDS.477, Yersinia_enterocolitica_FORC_002__.RAST.CDS.2081, Yersinia_enterocolitica_FORC_002__.RAST.CDS.4098, Yersinia_enterocolitica_FORC_002__.RAST.CDS.1200, Yersinia_enterocolitica_FORC_002__.RAST.CDS.921, Yersinia_enterocolitica_FORC_002__.RAST.CDS.2014, Yersinia_enterocolitica_FORC_002__.RAST.CDS.4118, Yersinia_enterocolitica_FORC_002__.RAST.CDS.3098, Yersinia_enterocolitica_FORC_002__.RAST.CDS.3602, Yersinia_enterocolitica_FORC_002__.RAST.CDS.3798, Yersinia_enterocolitica_FORC_002__.RAST.CDS.4169, Yersinia_enterocolitica_FORC_002__.RAST.CDS.1431, Yersinia_enterocolitica_FORC_002__.RAST.CDS.4389, Yersinia_enterocolitica_FORC_002__.RAST.CDS.106, Yersinia_enterocolitica_FORC_002__.RAST.CDS.1104, Yersinia_enterocolitica_FORC_002__.RAST.CDS.434, Yersinia_enterocolitica_FORC_002__.RAST.CDS.4099, Yersinia_enterocolitica_FORC_002__.RAST.CDS.2707, Yersinia_enterocolitica_FORC_002__.RAST.CDS.2015, Yersinia_enterocolitica_FORC_002__.RAST.CDS.299, Yersinia_enterocolitica_FORC_002__.RAST.CDS.4110, Yersinia_enterocolitica_FORC_002__.RAST.CDS.459, Yersinia_enterocolitica_FORC_002__.RAST.CDS.3913, Yersinia_enterocolitica_FORC_002__.RAST.CDS.4117, Yersinia_enterocolitica_FORC_002__.RAST.CDS.1155, Yersinia_enterocolitica_FORC_002__.RAST.CDS.4128, Yersinia_enterocolitica_FORC_002__.RAST.CDS.431, Yersinia_enterocolitica_FORC_002__.RAST.CDS.3475, Yersinia_enterocolitica_FORC_002__.RAST.CDS.433, Yersinia_enterocolitica_FORC_002__.RAST.CDS.4116, Yersinia_enterocolitica_FORC_002__.RAST.CDS.930, Yersinia_enterocolitica_FORC_002__.RAST.CDS.4113, Yersinia_enterocolitica_FORC_002__.RAST.CDS.534, Yersinia_enterocolitica_FORC_002__.RAST.CDS.4121, Yersinia_enterocolitica_FORC_002__.RAST.CDS.4103, Yersinia_enterocolitica_FORC_002__.RAST.CDS.4108, Yersinia_enterocolitica_FORC_002__.RAST.CDS.3912, Yersinia_enterocolitica_FORC_002__.RAST.CDS.3315, Yersinia_enterocolitica_FORC_002__.RAST.CDS.932, Yersinia_enterocolitica_FORC_002__.RAST.CDS.2985, Yersinia_enterocolitica_FORC_002__.RAST.CDS.302, Yersinia_enterocolitica_FORC_002__.RAST.CDS.473, Yersinia_enterocolitica_FORC_002__.RAST.CDS.301, Yersinia_enterocolitica_FORC_002__.RAST.CDS.3800, Yersinia_enterocolitica_FORC_002__.RAST.CDS.4416, Yersinia_enterocolitica_FORC_002__.RAST.CDS.4097, Yersinia_enterocolitica_FORC_002__.RAST.CDS.3793

Subsystem: Exchange/demand reaction